Glycine, serine, alanine, and threonine metabolism in Acinetobacter baumannii OIFC338
Subsystem of AGORA2 Acinetobacter baumannii OIFC338, a genome-scale metabolic model of Acinetobacter baumannii OIFC338, version 2.01. It holds 22 reactions and 28 genes.

1. Aminoacetone:Oxygen Oxidoreductase (Deaminating) (Flavin-Containing), EC 1.4.3.21, 1.4.3.4, 1.4.3.6
   ammonioacetone + H2O + O2 -> Hydrogen peroxide + methylglyoxal + Ammonium  (cytosol)
   Genes: ACIN7338_RS24575
   Rhea 28189; KEGG R02529; MetaNetX MNXR95149

2. aspartate kinase, irreversible
   L-aspartate + ATP -> 4-Phospho-L-aspartate + ADP  (cytosol)
   Genes: 903934.3.1584.peg

3. aspartate-semialdehyde dehydrogenase, EC 1.2.1.11
   L-Aspartate 4-semialdehyde + NADP+ + phosphate <-> 4-Phospho-L-aspartate + H+ + NADPH  (cytosol)
   Genes: 903934.3.812_2.peg
   MetaNetX MNXR832

4. choline dehydrogenase, EC 1.1.1.-, 1.1.1.1
   Choline + NAD+ -> betaine aldehyde + H+ + NADH  (cytosol)
   Genes: ACIN7338_RS11060
   Rhea 33054; KEGG R08557; MetaNetX MNXR96697

5. betaine-aldehyde dehydrogenase, EC 1.2.1.8
   betaine aldehyde + H2O + NAD+ -> glycine betaine + 2 H+ + NADH  (cytosol)
   Genes: ACIN7338_RS11065
   Rhea 15308; KEGG R02565; MetaNetX MNXR96237

6. betaine-aldehyde dehydrogenase, EC 1.2.1.8
   betaine aldehyde + H2O + NADP+ -> glycine betaine + 2 H+ + NADPH  (cytosol)
   Genes: ACIN7338_RS11065
   Rhea 30070; KEGG R02566; MetaNetX MNXR96238

7. pro-D[c]:oxygen oxidoreductase (deaminating), EC 1.4.3.3
   O2 + D-proline -> 1-pyrroline-2-carboxylate + Hydrogen peroxide + H+  (cytosol)
   Genes: ACIN7338_RS20090
   MetaNetX MNXR68756

8. glycerate dehydrogenase, EC 1.1.1.29
   H+ + 3-hydroxypyruvate + NADH <-> D-glycerate + NAD+  (cytosol)
   Genes: ACIN7338_RS24200
   MetaNetX MNXR2769

9. Glycerate dehydrogenase (NADP), EC 1.1.1.79, 1.1.1.81
   H+ + 3-hydroxypyruvate + NADPH <-> D-glycerate + NADP+  (cytosol)
   Genes: ACIN7338_RS24200
   MetaNetX MNXR3016

10. homoserine dehydrogenase (NADH), EC 1.1.1.3
   L-homoserine + NAD+ <-> L-Aspartate 4-semialdehyde + H+ + NADH  (cytosol)
   Genes: 903934.3.22.peg or 903934.3.2208.peg
   MetaNetX MNXR3044

11. homoserine dehydrogenase (NADPH), EC 1.1.1.3
   L-homoserine + NADP+ <-> L-Aspartate 4-semialdehyde + H+ + NADPH  (cytosol)
   Genes: 903934.3.22.peg or 903934.3.2208.peg
   MetaNetX MNXR3045

12. homoserine kinase, EC 2.7.1.39
   ATP + L-homoserine -> ADP + H+ + O-phosphonato-L-homoserine(2-)  (cytosol)
   Genes: 903934.3.2433_6.peg
   Rhea 13988; KEGG R01771; MetaNetX MNXR100737

13. Threonine Synthase, EC 4.2.3.1
   H2O + O-phosphonato-L-homoserine(2-) -> phosphate + L-threonine  (cytosol)
   Genes: 903934.3.21.peg
   KEGG R01466; MetaNetX MNXR104846

14. L-Threonine Deaminase, EC 4.3.1.19
   L-threonine -> 2-Oxobutanoate + Ammonium  (cytosol)
   Genes: 903934.3.1403_2.peg or 903934.3.2613_1.peg or 903934.3.3650_2.peg or 903934.3.3651_2.peg
   KEGG R00996; MetaNetX MNXR104714

15. 3-Phospho-D-glycerateNAD+ 2-oxidoreductase, EC 1.1.1.95
   3-Phospho-D-glycerate + NAD+ <-> 3-phosphonatooxypyruvate(3-) + H+ + NADH  (cytosol)
   Genes: 903934.3.1368.peg
   MetaNetX MNXR4184

16. Phosphoserine Transaminase, EC 2.6.1.52
   3-phosphonatooxypyruvate(3-) + L-glutamate -> 2-Oxoglutarate + O-Phospho-L-serine  (cytosol)
   Genes: 903934.3.3397_2.peg
   Rhea 14332; KEGG R04173; MetaNetX MNXR103225

17. Phosphoserine Phosphatase (L-Serine), EC 3.1.3.3
   H2O + O-Phospho-L-serine -> phosphate + L-serine  (cytosol)
   Genes: 903934.3.1385_4.peg or 903934.3.214_4.peg or 903934.3.2582_4.peg or 903934.3.3310_4.peg or 903934.3.829_4.peg
   Rhea 21211; KEGG R00582; MetaNetX MNXR103260

18. Glycine Hydroxymethyltransferase, Reversible, EC 2.1.2.1
   L-serine + 5,6,7,8-Tetrahydrofolate <-> Glycine + H2O + 5,10-Methylenetetrahydrofolate  (cytosol)
   Genes: 903934.3.3851.peg
   Rhea 15484; KEGG R00945; MetaNetX MNXR100142

19. glycine-cleavage complex, EC 1.4.4.2
   Glycine + H+ + Lipoylprotein -> S-Aminomethyldihydrolipoylprotein + CO2  (cytosol)
   Genes: ACIN7338_RS07730 or ACIN7338_RS16525
   MetaNetX MNXR55549

20. glycine cleavage complex, EC 2.1.2.10
   S-Aminomethyldihydrolipoylprotein + 5,6,7,8-Tetrahydrofolate -> Dihydrolipolprotein + 5,10-Methylenetetrahydrofolate + Ammonium  (cytosol)
   Genes: ACIN7338_RS15250 and unknown gene
   MetaNetX MNXR82977

21. glycine-cleavage complex, EC 1.8.1.4
   Dihydrolipolprotein + NAD+ -> H+ + Lipoylprotein + NADH  (cytosol)
   Genes: ACIN7338_RS12850 or ((ACIN7338_RS07730 or ACIN7338_RS16525) and ACIN7338_RS15250) or unknown genes and ACIN7338_RS15250)
   MetaNetX MNXR2572

22. d_Serine deaminase, EC 4.3.1.18
   D-serine -> Ammonium + Pyruvate  (cytosol)
   Genes: ACIN7338_RS11295
   MetaNetX MNXR84189